Glycine, serine, alanine, and threonine metabolism in Bifidobacterium animalis lactis BB 12
Subsystem of AGORA2 Bifidobacterium animalis lactis BB 12, a genome-scale metabolic model of Bifidobacterium animalis lactis BB 12, version 2.01. It holds 14 reactions and 12 genes.

- L-2-amino-3-oxobutanoic acid + H+ → ammonioacetone + CO2 in the cytosol. L-2-amino-3-oxobutanoate decarboxylation (spontaneous) (EC 1.1.1.381), no gene assigned.
- L-aspartate + ATP → 4-Phospho-L-aspartate + ADP in the cytosol. aspartate kinase, irreversible, encoded by 552531.3.701.peg or 552531.3.702.peg.
- L-Aspartate 4-semialdehyde + NADP+ + phosphate ⇌ 4-Phospho-L-aspartate + H+ + NADPH in the cytosol. aspartate-semialdehyde dehydrogenase (EC 1.2.1.11), encoded by 552531.3.703_2.peg.
- S-Aminomethyldihydrolipoylprotein + 5,6,7,8-Tetrahydrofolate → Dihydrolipolprotein + 5,10-Methylenetetrahydrofolate + Ammonium in the cytosol. glycine cleavage complex (EC 2.1.2.10), encoded by 552531.5.peg.241.
- Dihydrolipolprotein + NAD+ → H+ + Lipoylprotein + NADH in the cytosol. glycine-cleavage complex (EC 1.8.1.4), encoded by (552531.5.peg.241) or (552531.5.peg.241).
- L-homoserine + NAD+ ⇌ L-Aspartate 4-semialdehyde + H+ + NADH in the cytosol. homoserine dehydrogenase (NADH) (EC 1.1.1.3), encoded by 552531.3.279.peg.
- L-homoserine + NADP+ ⇌ L-Aspartate 4-semialdehyde + H+ + NADPH in the cytosol. homoserine dehydrogenase (NADPH) (EC 1.1.1.3), encoded by 552531.3.279.peg.
- ATP + L-homoserine → ADP + H+ + O-phosphonato-L-homoserine(2-) in the cytosol. homoserine kinase (EC 2.7.1.39), encoded by 552531.3.278_6.peg.
- H2O + O-phosphonato-L-homoserine(2-) → phosphate + L-threonine in the cytosol. Threonine Synthase (EC 4.2.3.1), encoded by 552531.3.1233.peg.
- L-threonine → Acetaldehyde + Glycine in the cytosol. Threonine aldolase, encoded by 552531.3.1105.peg.
- L-threonine → 2-Oxobutanoate + Ammonium in the cytosol. L-Threonine Deaminase (EC 4.3.1.19), encoded by 552531.3.445_2.peg.
- 3-Phospho-D-glycerate + NAD+ ⇌ 3-phosphonatooxypyruvate(3-) + H+ + NADH in the cytosol. 3-Phospho-D-glycerateNAD+ 2-oxidoreductase (EC 1.1.1.95), encoded by 552531.3.85.peg.
- 3-phosphonatooxypyruvate(3-) + L-glutamate → 2-Oxoglutarate + O-Phospho-L-serine in the cytosol. Phosphoserine Transaminase (EC 2.6.1.52), encoded by 552531.3.946_2.peg.
- H2O + O-Phospho-L-serine → phosphate + L-serine in the cytosol. Phosphoserine Phosphatase (L-Serine) (EC 3.1.3.3), encoded by 552531.3.1125_4.peg.